Nucleotide Metabolism in an organism or community that the file does not name
Subsystem of SRR9206214.asm1 (Gibbons-Lab/2021_microbiome_course_data), a genome-scale metabolic model of an organism or community that the file does not name. It holds 47 reactions and 18 genes.
The model file names no subsystems; reactions are grouped by the subsystem or pathway that their identifiers have in BiGG, VMH, KEGG or MetaCyc, so a group may be only a fragment of its pathway.

reaction | equation | compartment | EC | gene rule | PMID
Adenylate kinase (Inorganic triphosphate) | AMP + Inorganic triphosphate <=> ADP + Diphosphate | cytosol | 2.7.4.3 | k141_80_45 | -
Adenylate kinase (Inorganic triphosphate) | AMP + Inorganic triphosphate <=> ADP + Diphosphate | cytosol | - | k141_80_45 | -
NCAIR synthetase and NCAIR mutase | 5-amino-1-(5-phospho-D-ribosyl)imidazole + ATP + Bicarbonate => 5-amino-1-(5-phospho-D-ribosyl)imidazole-4-carboxylate + ADP + H+ + Phosphate | cytosol | - | k141_47_53 | -
Aspartate carbamoyltransferase | L-Aspartate + Carbamoyl phosphate => N-Carbamoyl-L-aspartate + H+ + Phosphate | cytosol | - | k141_46_208 | -
ATP pyridoxal 5'-phosphotransferase | ATP + Pyridoxamine => ADP + Pyridoxamine 5'-phosphate + H+ | cytosol | - | k141_46_276 | -
DTTP cytidine 5'-phosphotransferase | Cytidine + DTTP <=> CMP + DTDP + H+ | cytosol | - | k141_84_301 | -
CMP deaminase | CMP + H2O + H+ => Ammonium + UMP | cytosol | 3.5.4.12 | k141_59_29 or k141_62_211 | -
CTP synthase  NH3 | ATP + Ammonium + UTP => ADP + CTP + 2 H+ + Phosphate | cytosol | 6.3.4.2 | k141_24_130 | -
Cytidine kinase (ATP) | ATP + Cytidine => ADP + CMP + H+ | cytosol | - | k141_84_301 | -
Cytidine kinase (GTP) | Cytidine + GTP => CMP + GDP + H+ | cytosol | - | k141_84_301 | -
Cytidylate kinase (dCMP,dGTP) | Cytidine + DGTP <=> CMP + DGDP + H+ | cytosol | - | k141_84_301 | -
DATP cytidine 5'-phosphotransferase | Cytidine + DATP => CMP + DADP + H+ | cytosol | - | k141_84_301 | -
DATP uridine 5'-phosphotransferase | DATP + Uridine => DADP + UMP + H+ | cytosol | - | k141_84_301 | -
DCTP cytidine 5'-phosphotransferase | Cytidine + DCTP => CMP + DCDP + H+ | cytosol | - | k141_84_301 | -
DGTP uridine 5'-phosphotransferase | DGTP + Uridine => DGDP + UMP + H+ | cytosol | - | k141_84_301 | -
Dihydoorotic acid dehydrogenase NAD | (S)-Dihydroorotate + NAD+ => H+ + NADH + Orotate | cytosol | - | k141_46_355 and k141_46_356 | -
Deoxyribokinase | ATP + Deoxyribose => 2-Deoxy-D-ribose 5-phosphate + ADP + H+ | cytosol | - | k141_22_65 | -
DTTP uridine 5'-phosphotransferase | DTTP + Uridine => DTDP + UMP + H+ | cytosol | - | k141_84_301 | -
DUTP cytidine 5'-phosphotransferase | Cytidine + DUTP => CMP + DUDP + H+ | cytosol | - | k141_84_301 | -
DUTP uridine 5'-phosphotransferase | DUTP + Uridine => DUDP + UMP + H+ | cytosol | - | k141_84_301 | -
Glutamyl-tRNA synthetase | ATP + L-Glutamate + TRNA (Glu) => AMP + L-Glutamyl-tRNA(Glu) + Diphosphate | cytosol | - | k141_88_19 | -
5-Methylcytosine aminohydrolase | 5-Methylcytosine + H2O + H+ => Ammonium + Thymine | cytosol | 3.5.4.1 | k141_56_37 | -
Nucleoside triphosphate pyrophosphorylase (ditp) | DITP(4-) + H2O => DIMP C10H12N4O7P + Diphosphate + H+ | cytosol | - | k141_49_180 | -
Nucleoside triphosphate pyrophosphorylase (xtp) | H2O + XTP => Diphosphate + Xanthosine 5'-phosphate + H+ | cytosol | - | k141_49_180 | -
Nucleoside triphosphate pyrophosphorylase (dgtp) | DGTP + H2O => DGMP + Diphosphate + H+ | cytosol | - | k141_49_180 | -
Nucleoside triphosphate pyrophosphorylase (gtp) | GTP + H2O => GMP + Diphosphate + H+ | cytosol | - | k141_49_180 | -
Nucleoside triphosphate pyrophosphorylase (utp) | H2O + UTP => Diphosphate + UMP + H+ | cytosol | - | k141_49_180 | -
Nucleoside triphosphate pyrophosphorylase (itp) | H2O + ITP => IMP + Diphosphate + H+ | cytosol | - | k141_49_180 | -
Purine-nucleoside phosphorylase (Adenosine) | Adenosine + Phosphate <=> Adenine + Alpha-D-Ribose 1-phosphate | cytosol | - | k141_84_70 | -
Purine-nucleoside phosphorylase (Deoxyadenosine) | Deoxyadenosine + Phosphate <=> 2-Deoxy-D-ribose 1-phosphate + Adenine | cytosol | - | k141_84_70 | -
Deoxyuridine phosphorylase | Deoxyuridine + Phosphate <=> 2-Deoxy-D-ribose 1-phosphate + Uracil | cytosol | - | k141_84_70 | -
Purine-nucleoside phosphorylase (Deoxyguanosine) | Deoxyguanosine + Phosphate <=> 2-Deoxy-D-ribose 1-phosphate + Guanine | cytosol | - | k141_84_70 | -
Purine-nucleoside phosphorylase (Deoxyinosine) | Deoxyinosine + Phosphate <=> 2-Deoxy-D-ribose 1-phosphate + Hypoxanthine | cytosol | - | k141_84_70 | -
Purine-nucleoside phosphorylase (Inosine) | Inosine + Phosphate <=> Hypoxanthine + Alpha-D-Ribose 1-phosphate | cytosol | - | k141_84_70 | -
Purine-nucleoside phosphorylase (Xanthosine) | Phosphate + Xanthosine <=> Alpha-D-Ribose 1-phosphate + Xanthine | cytosol | - | k141_84_70 | -
Pyrimidine-nucleoside phosphorylase (cytosine) | Cytidine + Phosphate <=> Cytosine + Alpha-D-Ribose 1-phosphate | cytosol | - | - | -
Purine-nucleoside phosphorylase (Guanosine) | Guanosine + Phosphate => Guanine + Alpha-D-Ribose 1-phosphate | cytosol | - | k141_84_70 | -
Thymidine kinase (ATP:thymidine) | ATP + Thymidine => ADP + DTMP + H+ | cytosol | - | k141_56_2 | -
UTP cytidine 5'-phosphotransferase | Cytidine + UTP => CMP + UDP + H+ | cytosol | - | k141_84_301 | -
DCTP uridine 5'-phosphotransferase | DCTP + Uridine => DCDP + UMP + H+ | cytosol | - | k141_84_301 | -
UTP uridine 5'-phosphotransferase | Uridine + UTP => UDP + UMP + H+ | cytosol | - | k141_84_301 | -
Uridine kinase (ATP:Uridine) | ATP + Uridine => ADP + UMP + H+ | cytosol | - | k141_84_301 | -
Uridine kinase (GTP:Uridine) | GTP + Uridine => GDP + UMP + H+ | cytosol | - | k141_84_301 | -
Uridine kinase (ITP:Uridine) | ITP + Uridine => IDP + UMP + H+ | cytosol | - | k141_84_301 | -
ITP cytidine 5'-phosphotransferase | Cytidine + ITP => CMP + IDP + H+ | cytosol | - | k141_37_26 | -
Deoxyuridine kinase (ATP:Deoxyuridine) | ATP + Deoxyuridine => ADP + DUMP + H+ | cytosol | - | k141_56_2 | -
5'-nucleotidase (dUMP) | DUMP + H2O => Deoxyuridine + Phosphate | cytosol | - | k141_34_7 or k141_56_2 | -

Genes: k141_80_45, k141_47_53, k141_46_208, k141_46_276, k141_84_301, k141_59_29, k141_62_211, k141_24_130, k141_46_355, k141_46_356, k141_22_65, k141_56_2, k141_84_70, k141_88_19, k141_56_37, k141_34_7, k141_49_180, k141_37_26